One subsystem of 38284.26 (emmamglass/ProbioticsAndWomensHealth), a genome-scale metabolic model of Corynebacterium accolens: 12 reactions and 11 genes.
The model file names no subsystems; reactions are grouped by the subsystem or pathway that their identifiers have in BiGG, VMH, KEGG or MetaCyc, so a group may be only a fragment of its pathway.
Identifiers like car:cauri_2202 are KEGG genes, often of other species, which seem to stand in for this genome's matching genes.

- UDP-glucose + 6-O-phosphonato-alpha-D-glucopyranose <-> UDP + Trehalose 6-phosphate in the cytosol. Udpglucose:D-Glucose-6-Phosphate 1-Alpha-D-Glucosyltransferase, Nucleus (EC 2.4.1.15), encoded by car:cauri_2202.
- Trehalose 6-phosphate + H2O <-> TRHL + Phosphate in the cytosol. R06228 (EC 3.1.3.12), encoded by ccj:UL81_09845.
- Maltose <-> TRHL in the cytosol. Maltose alpha-D-glucosylmutase (EC 5.4.99.16), encoded by csx:CSING_03100.
- Maltose + H2O <-> 2 ALPHA-D-GLUCOSE in the cytosol. maltose glucohydrolase (EC 3.2.1.20), encoded by dco:SAMEA4475696_1400.
- H2O + Sucrose <-> FRUCTOSE + ALPHA-D-GLUCOSE in the cytosol. R06088 (EC 3.2.1.20, 3.2.1.26, 3.2.1.48), encoded by dco:SAMEA4475696_1400 or cmin:NCTC10288_01545.
- D-Glucoside + H2O <-> ROH + D-Glucose in the cytosol. D-Glucoside glucohydrolase (EC 3.2.1.21), encoded by mfol:DXT68_14260 or lxy:O159_27230.
- CELB + H2O <-> 2 beta-D-Glucose in the cytosol. Cellobiose Glucohydrolase (EC 3.2.1.21), encoded by mfol:DXT68_14260 or lxy:O159_27230.
- UDPglucuronate <-> UDPgalacturonate in the cytosol. UDP glucuronic epimerase (EC 5.1.3.6), encoded by deo:CAY53_10930.
- Amylose + Glucose-1-phosphate <-> Phosphate + Starch in the cytosol. 1,4-alpha-D-Glucan:orthophosphate alpha-D-glucosyltransferase (EC 2.4.1.1), encoded by mlu:Mlut_11750.
- beta-D-Glucose 1-phosphate <-> beta-D-Glucose 6-phosphate in the cytosol. beta-D-Glucose 1-phosphate 1,6-phosphomutase (EC 5.4.2.6), encoded by ttr:Tter_0876.
- Sucrose + Protein N-pros-phosphohistidine <-> 6-Phosphosucrose + Protein histidine in the cytosol. R06212 (EC 2.7.1.69), encoded by rus:RBI_I00666.
- 6-Phosphosucrose + H2O <-> D-glucose-6-phosphate + D-Fructose in the cytosol. Beta-Fructofuranosidase (EC 3.2.1.26), encoded by cmin:NCTC10288_01545.

Subsystem: Starch and sucrose metabolism